# Cardiolipin Biosynthesis CL(18:1(9Z)/18:1(9Z)/18:2(9Z,12Z)/20:0) (SMP0081539, PW082555)

Organism: Arabidopsis thaliana
Category: Metabolic

## Description
Cardiolipin (CL) is an important component of the inner mitochondrial membrane, and it is essential for the optimal function of numerous enzymes that are involved in mitochondrial energy metabolism (Wikipedia). Cardiolipin biosynthesis occurs mainly in the mitochondria. All membrane-localized enzymes are coloured dark green in the image. First, dihydroxyacetone phosphate (or glycerone phosphate) from glycolysis is used by the chloroplastic enzyme glycerol-3-phosphate dehydrogenase [NAD(+)] to synthesize sn-glycerol 3-phosphate. Second, the mitochondrial enzyme glycerol-3-phosphate acyltransferase esterifies an acyl-group to the sn-1 position of sn-glycerol 3-phosphate to form 1-acyl-sn-glycerol 3-phosphate (lysophosphatidic acid or LPA). Third, the enzyme 1-acyl-sn-glycerol-3-phosphate acyltransferase converts LPA into phosphatidic acid (PA or 1,2-diacyl-sn-glycerol 3-phosphate) by esterifying an acyl-group to the sn-2 position of the glycerol backbone. PA is then transferred to the inner mitochondrial membrane to continue cardiolipin synthesis. Fourth, magnesium-dependent phosphatidate cytidylyltransferase catalyzes the conversion of PA into CDP-diacylglycerol. Fifth, CDP-diacylglycerol--glycerol-3-phosphate 3-phosphatidyltransferase synthesizes phosphatidylglycerophosphate (PGP). Sixth, phosphatidylglycerophosphatase and protein-tyrosine phosphatase dephosphorylates PGP to form phosphatidylglycerol (PG). Last, cardiolipin synthase catalyzes the synthesis of cardiolipin by transferring a phosphatidyl group from a second CDP-diacylglycerol to PG. It requires a divalent metal cation cofactor.

## Reactions and transport
1. NADH + Dihydroxyacetone phosphate + Hydrogen Ion => NAD + Glycerol 3-phosphate; enzyme: Glycerol-3-phosphate dehydrogenase [NAD(+)], chloroplastic (DHAPRD)
2. Oleoyl-CoA + Glycerol 3-phosphate => Coenzyme A + LPA(18:1(9Z)/0:0); enzyme: glycerol-3-phosphate acyltransferase 1 (GPAT1)
3. LPA(18:1(9Z)/0:0) + Oleoyl-CoA => Coenzyme A + PA(18:1(9Z)/18:1(9Z)); enzyme: 1-acyl-sn-glycerol-3-phosphate acyltransferase 3 (LPAT3)
4. Transport: PA(18:1(9Z)/18:1(9Z)) [Mitochondrial Outer Membrane] => PA(18:1(9Z)/18:1(9Z)) [Mitochondrial Inner Membrane]
5. Cytidine triphosphate + PA(18:1(9Z)/18:1(9Z)) => CDP-DG(18:1(9Z)/18:1(9Z)) + Pyrophosphate; enzyme: Phosphatidate cytidylyltransferase 1 (CDS1); EC 2.7.7.41
6. CDP-DG(18:1(9Z)/18:1(9Z)) + Glycerol 3-phosphate => Cytidine monophosphate + PGP(18:1(9Z)/18:1(9Z)); enzyme: CDP-diacylglycerol--glycerol-3-phosphate 3-phosphatidyltransferase 1, chloroplastic (PGP1); EC 2.7.8.5
7. Water + PGP(18:1(9Z)/18:1(9Z)) => PG(18:1(9Z)/18:1(9Z)) + Phosphate; enzyme: Putative dual specificity protein phosphatase DSP8 (AT2G35680)
8. PG(18:1(9Z)/18:1(9Z)) + CDP-DG(18:2(9Z,12Z)/20:0) => Cytidine monophosphate + CL(18:1(9Z)/18:1(9Z)/18:2(9Z,12Z)/20:0); enzyme: Cardiolipin synthase (CMP-forming), mitochondrial (CLS)

## Linked pathways
Glycolysis via Dihydroxyacetone phosphate

## Proteins
Cardiolipin synthase (CMP-forming), mitochondrial (CLS, Q93YW7); Phosphatidate cytidylyltransferase 1 (CDS1, O04928); 1-acyl-sn-glycerol-3-phosphate acyltransferase 3 (LPAT3, Q9SYC8); Putative dual specificity protein phosphatase DSP8 (AT2G35680, Q9ZQP1); glycerol-3-phosphate acyltransferase 1 (GPAT1, Q9SHJ5); CDP-diacylglycerol--glycerol-3-phosphate 3-phosphatidyltransferase 1, chloroplastic (PGP1, O80952); Glycerol-3-phosphate dehydrogenase [NAD(+)] 1, chloroplastic (DHAPRD, Q9SCX9)

## Metabolites
CDP-DG(18:1(9Z)/18:1(9Z)); CDP-DG(18:2(9Z,12Z)/20:0); CL(18:1(9Z)/18:1(9Z)/18:2(9Z,12Z)/20:0); Coenzyme A; Cytidine monophosphate; Cytidine triphosphate; Dihydroxyacetone phosphate; Glycerol 3-phosphate; Hydrogen Ion; LPA(18:1(9Z)/0:0); NAD; NADH; Oleoyl-CoA; PA(18:1(9Z)/18:1(9Z)); PG(18:1(9Z)/18:1(9Z)); PGP(18:1(9Z)/18:1(9Z)); Phosphate; Pyrophosphate; Water